Path2Models BMID000000140889: Polyketide sugar unit biosynthesis
Organism: Bacillus tusciae (strain DSM 2912 / NBRC 15312 / T2)
4 reactions and 4 genes.
The model assigns no subsystems; reactions are grouped by the KEGG pathway of their KEGG reaction, so a group may be only a fragment of its pathway. Arrows are two-way because the pipeline did not curate directions.

reaction | equation | compartment | EC | gene rule | PMID
MNXR19172_i: dTDP-6-deoxy-L-talose:NADP+ 4-oxidoreductase | H(+) + dTDP-4-dehydro-6-deoxy-L-mannose(2-) + NADPH <-> NADP(+) + dTDP-6-deoxy-beta-L-mannose | intracellular | 1.1.1.133, 1.1.1.134 | Btus_0865 | -
MNXR20325_i: dTDP-4-dehydro-6-deoxy-D-glucose 3,5-epimerase | dTDP-4-dehydro-6-deoxy-L-mannose(2-) <-> dTDP-4-dehydro-6-deoxy-alpha-D-glucose | intracellular | 5.1.3.13 | Btus_0866 | -
MNXR5009_i: dTDPglucose 4,6-hydro-lyase | H2O + dTDP-4-dehydro-6-deoxy-alpha-D-glucose <-> dTDP-alpha-D-glucose | intracellular | 4.2.1.46 | Btus_0864 | -
MNXR31449_i: dTTP:alpha-D-glucose-1-phosphate thymidylyltransferase | H(+) + diphosphate(3-) + dTDP-alpha-D-glucose <-> H(+) + dTTP(3-) + alpha-D-glucose 1-phosphate(2-) | intracellular | 2.7.7.24, 2.7.7.33 | Btus_0867 | -